Prevotella_SEED_model (itsamit/BovineGut): Galactose metabolism
Organism: an organism or community that the file does not name
17 reactions and 19 genes.
The model file names no subsystems; reactions are grouped by the subsystem or pathway that their identifiers have in BiGG, VMH, KEGG or MetaCyc, so a group may be only a fragment of its pathway.

- H2O + Stachyose <=> D-Fructose + Manninotriose in the cytosol_0. Stachyose fructohydrolase (EC 3.2.1.26), encoded by fig|6666666.670881.peg.2873.
- H2O + Manninotriose => Galactose + Melibiose in the cytosol_0. rxn03838 (EC 3.2.1.22), encoded by fig|6666666.670881.peg.2632.
- H2O + Melibiose <=> D-Glucose + Galactose in the cytosol_0. melibiose galactohydrolase (EC 3.2.1.22), encoded by fig|6666666.670881.peg.2632.
- ATP + Galactose <=> ADP + H+ + D-Galactose 1-phosphate in the cytosol_0. ATP:D-galactose 1-phosphotransferase (EC 2.7.1.6), encoded by fig|6666666.670881.peg.1624 or fig|6666666.670881.peg.431.
- UDP-glucose <=> UDP-galactose in the cytosol_0. UDPglucose 4-epimerase (EC 5.1.3.2), encoded by fig|6666666.670881.peg.882 or fig|6666666.670881.peg.457 or fig|6666666.670881.peg.459 or fig|6666666.670881.peg.1850.
- UDP-galactose <=> UDP-D-galacto-1,4-furanose in the cytosol_0. UDP-D-galactopyranose furanomutase (EC 5.4.99.9), encoded by fig|6666666.670881.peg.1605.
- H2O + Stachyose => Galactose + Melitose in the cytosol_0. a-galactosidase (stachyose) (EC 3.2.1.22), encoded by fig|6666666.670881.peg.2632.
- H2O + Melitose => Sucrose + Galactose in the cytosol_0. Raffinose galactohydrolase (EC 3.2.1.22), encoded by fig|6666666.670881.peg.2632.
- H2O + Sucrose => D-Glucose + D-Fructose in the cytosol_0. sucrose glucohydrolase (EC 3.2.1.10, 3.2.1.20, 3.2.1.48), encoded by fig|6666666.670881.peg.2292 or fig|6666666.670881.peg.2904 or fig|6666666.670881.peg.1232 or fig|6666666.670881.peg.1230.
- H2O + Melitose => D-Fructose + Melibiose in the cytosol_0. Raffinose fructohydrolase (EC 3.2.1.26), encoded by fig|6666666.670881.peg.2873.
- H2O + Lactose-6-phosphate => beta-D-Glucose + 6-Phospho-D-galactose in the cytosol_0. Lactose 6-phosphate 6-phosphogalactohydrolase (EC 3.2.1.85), encoded by fig|6666666.670881.peg.2797.
- 6-Phospho-D-galactose <=> D-Tagatose 6-phosphate in the cytosol_0. D-Galactose 6-phosphate ketol-isomerase (EC 5.3.1.26), encoded by fig|6666666.670881.peg.426.
- UTP + D-Tagatose 6-phosphate <=> UDP + H+ + D-Tagatose 1,6-biphosphate in the cytosol_0. UTP:D-Tagatose 6-phosphate 1-phosphotransferase (EC 2.7.1.11), encoded by fig|6666666.670881.peg.2978 or fig|6666666.670881.peg.2977.
- CTP + D-Tagatose 6-phosphate <=> H+ + CDP + D-Tagatose 1,6-biphosphate in the cytosol_0. CTP:D-Tagatose 6-phosphate 1-phosphotransferase (EC 2.7.1.11), encoded by fig|6666666.670881.peg.2977 or fig|6666666.670881.peg.2978.
- ATP + D-Tagatose 6-phosphate <=> ADP + H+ + D-Tagatose 1,6-biphosphate in the cytosol_0. ATP:D-tagatose-6-phosphate 1-phosphotransferase (EC 2.7.1.11, 2.7.1.144, 2.7.1.56), encoded by fig|6666666.670881.peg.1269 or fig|6666666.670881.peg.2977 or fig|6666666.670881.peg.2978 or fig|6666666.670881.peg.1624 or fig|6666666.670881.peg.431.
- ITP + D-Tagatose 6-phosphate <=> H+ + IDP + D-Tagatose 1,6-biphosphate in the cytosol_0. ITP:D-Tagatose 6-phosphate 1-phosphotransferase (EC 2.7.1.11), encoded by fig|6666666.670881.peg.2977 or fig|6666666.670881.peg.2978.
- 2-Dehydro-3-deoxy-D-galactonate 6-phosphate <=> Pyruvate + Glyceraldehyde3-phosphate in the cytosol_0. 2 dehydro 3 deoxy D galactonate 6 phosphate D glyceraldehyde 3 phosphate lyase pyruvate forming (EC 4.1.2.21, 4.1.2.55), encoded by fig|6666666.670881.peg.1355.